One subsystem of Treponema_bryantii_NK4A124_[TrebryNK4A124_FD]-draft (thh32/MiMiC2), a genome-scale metabolic model of Treponema bryantii NK4A124: 3 reactions and 2 genes.

1. Formate:tetrahydrofolate ligase (ADP-forming), EC 6.3.4.3
   ATP + Formate + Tetrahydrofolate → ADP + Phosphate + 10-Formyltetrahydrofolate  (cytosol)
   Genes: scaffold00004_28939_30534
   KEGG R00943; MetaNetX MNXR99672

2. 5,10-Methenyltetrahydrofolate 5-hydrolase(decyclizing), EC 3.5.4.9
   H2O + 5-10-Methenyltetrahydrofolate ⇌ H+ + 10-Formyltetrahydrofolate  (cytosol)
   Genes: scaffold00005_131162_132019
   KEGG R01655; MetaNetX MNXR101748

3. 5,10-methylenetetrahydrofolate:NADP+ oxidoreductase, EC 1.5.1.5
   NADP + 5-10-Methylenetetrahydrofolate ⇌ NADPH + 5-10-Methenyltetrahydrofolate  (cytosol)
   Genes: scaffold00005_131162_132019
   KEGG R01220; MetaNetX MNXR101749

Subsystem: formate assimilation into 5,10-methylenetetrahydrofolate